# 2-Oxocarboxylic acid metabolism - Geobacillus sp. Y4.1MC1
KEGG pathway gmc01210
Organism: Geobacillus sp. Y4.1MC1 (Prokaryotes > Bacteria > Bacilli > Geobacillus)
The steps and any description are KEGG's general ones. This genome's genes are matched to them by orthology.
Only part of this genome's gene assignments is listed here.
Class: Pathway map

## Valine/isoleucine biosynthesis, pyruvate => valine / 2-oxobutanoate => isoleucine (module M00019, complete in this genome)
(1) Pyruvate => (S)-2-Acetolactate. (S)-2-Acetolactate + CO2 <=> 2 Pyruvate (R00226, EC 2.2.1.6). Catalysed by acetolactate synthase I/II/III large subunit: GY4MC1_0909, GY4MC1_3404; acetolactate synthase I/III small subunit: GY4MC1_0910.
(2) (S)-2-Acetolactate <=> 3-Hydroxy-3-methyl-2-oxobutanoic acid (R05071, EC 1.1.1.86). Catalysed by ketol-acid reductoisomerase: GY4MC1_0911.
(3) 3-Hydroxy-3-methyl-2-oxobutanoic acid => (R)-2,3-Dihydroxy-3-methylbutanoate. (R)-2,3-Dihydroxy-3-methylbutanoate + NADP+ <=> 3-Hydroxy-3-methyl-2-oxobutanoic acid + NADPH + H+ (R04440, EC 1.1.1.86). Catalysed by ketol-acid reductoisomerase: GY4MC1_0911.
- Alternative to steps 2-3: (S)-2-Acetolactate => (R)-2,3-Dihydroxy-3-methylbutanoate. (R)-2,3-Dihydroxy-3-methylbutanoate + NADP+ <=> (S)-2-Acetolactate + NADPH + H+ (R04439, EC 1.1.1.86). Catalysed by ketol-acid reductoisomerase: GY4MC1_0911.
(4) (R)-2,3-Dihydroxy-3-methylbutanoate => 3-Methyl-2-oxobutanoic acid. (R)-2,3-Dihydroxy-3-methylbutanoate <=> 3-Methyl-2-oxobutanoic acid + H2O (R04441, EC 4.2.1.9). Catalysed by dihydroxy-acid dehydratase: GY4MC1_1462.
(5) 3-Methyl-2-oxobutanoic acid <=> L-Valine. L-Valine + 2-Oxoglutarate <=> 3-Methyl-2-oxobutanoic acid + L-Glutamate (R01214, EC 2.6.1.42). Catalysed by branched-chain amino acid aminotransferase: GY4MC1_0908.
(6) New starting compound: 2-Oxobutanoate => (S)-2-Aceto-2-hydroxybutanoate. Pyruvate + 2-Oxobutanoate <=> (S)-2-Aceto-2-hydroxybutanoate + CO2 (R08648, EC 2.2.1.6). Catalysed by acetolactate synthase I/II/III large subunit: GY4MC1_0909, GY4MC1_3404; acetolactate synthase I/III small subunit: GY4MC1_0910.
(7) (S)-2-Aceto-2-hydroxybutanoate <=> (R)-3-Hydroxy-3-methyl-2-oxopentanoate (R05069, EC 1.1.1.86). Catalysed by ketol-acid reductoisomerase: GY4MC1_0911.
(8) (R)-3-Hydroxy-3-methyl-2-oxopentanoate => (R)-2,3-Dihydroxy-3-methylpentanoate. (R)-2,3-Dihydroxy-3-methylpentanoate + NADP+ <=> (R)-3-Hydroxy-3-methyl-2-oxopentanoate + NADPH + H+ (R05068, EC 1.1.1.86). Catalysed by ketol-acid reductoisomerase: GY4MC1_0911.
(9) (R)-2,3-Dihydroxy-3-methylpentanoate => (S)-3-Methyl-2-oxopentanoic acid. (R)-2,3-Dihydroxy-3-methylpentanoate <=> (S)-3-Methyl-2-oxopentanoic acid + H2O (R05070, EC 4.2.1.9). Catalysed by dihydroxy-acid dehydratase: GY4MC1_1462.
(10) (S)-3-Methyl-2-oxopentanoic acid <=> L-Isoleucine. L-Isoleucine + 2-Oxoglutarate <=> (S)-3-Methyl-2-oxopentanoic acid + L-Glutamate (R02199, EC 2.6.1.42). Catalysed by branched-chain amino acid aminotransferase: GY4MC1_0908.

## Citrate cycle, first carbon oxidation, oxaloacetate => 2-oxoglutarate (module M00010, complete in this genome)
(1) Oxaloacetate + Acetyl-CoA => Citrate. Citrate + CoA <=> Acetyl-CoA + H2O + Oxaloacetate (R00351, EC 2.3.3.1, 2.3.3.5). Catalysed by citrate synthase: GY4MC1_0833.
(2) Citrate => Isocitrate. Citrate <=> cis-Aconitate + H2O (R01325, EC 4.2.1.3). Catalysed by aconitate hydratase: GY4MC1_2508. Then: Isocitrate <=> cis-Aconitate + H2O (R01900, EC 4.2.1.3). Catalysed by aconitate hydratase: GY4MC1_2508. Alternatively: Citrate <=> Isocitrate (R01324, EC 4.2.1.3). Catalysed by aconitate hydratase: GY4MC1_2508.
(3) Isocitrate => 2-Oxoglutarate. Isocitrate + NADP+ <=> Oxalosuccinate + NADPH + H+ (R01899, EC 1.1.1.42). Catalysed by isocitrate dehydrogenase: GY4MC1_0834. Then: Oxalosuccinate <=> 2-Oxoglutarate + CO2 (R00268, EC 1.1.1.42). Catalysed by isocitrate dehydrogenase: GY4MC1_0834. Alternatively: Isocitrate + NADP+ <=> 2-Oxoglutarate + CO2 + NADPH + H+ (R00267, EC 1.1.1.42). Catalysed by isocitrate dehydrogenase: GY4MC1_0834.

## Ornithine biosynthesis, glutamate => ornithine (module M00028, complete in this genome)
(1) L-Glutamate => N-Acetyl-L-glutamate. Acetyl-CoA + L-Glutamate <=> CoA + N-Acetyl-L-glutamate (R00259, EC 2.3.1.1). Catalysed by glutamate N-acetyltransferase / amino-acid N-acetyltransferase: GY4MC1_3058.
(2) N-Acetyl-L-glutamate => N-Acetyl-L-glutamate 5-phosphate. ATP + N-Acetyl-L-glutamate <=> ADP + N-Acetyl-L-glutamate 5-phosphate (R02649, EC 2.7.2.8). Catalysed by acetylglutamate kinase: GY4MC1_3057.
(3) N-Acetyl-L-glutamate 5-phosphate => N-Acetyl-L-glutamate 5-semialdehyde. N-Acetyl-L-glutamate 5-semialdehyde + Orthophosphate + NADP+ <=> N-Acetyl-L-glutamate 5-phosphate + NADPH + H+ (R03443, EC 1.2.1.38). Catalysed by N-acetyl-gamma-glutamyl-phosphate reductase: GY4MC1_3059.
(4) N-Acetyl-L-glutamate 5-semialdehyde => N-Acetylornithine. N-Acetylornithine + 2-Oxoglutarate <=> N-Acetyl-L-glutamate 5-semialdehyde + L-Glutamate (R02283, EC 2.6.1.11). Catalysed by acetylornithine/N-succinyldiaminopimelate aminotransferase: GY4MC1_3056.
(5) N-Acetylornithine => L-Ornithine. N-Acetylornithine + L-Glutamate <=> L-Ornithine + N-Acetyl-L-glutamate (R02282, EC 2.3.1.35). Catalysed by glutamate N-acetyltransferase / amino-acid N-acetyltransferase: GY4MC1_3058.

## Leucine biosynthesis, 2-oxoisovalerate => 2-oxoisocaproate (module M00432, complete in this genome)
(1) 3-Methyl-2-oxobutanoic acid + Acetyl-CoA => alpha-Isopropylmalate. alpha-Isopropylmalate + CoA <=> Acetyl-CoA + 3-Methyl-2-oxobutanoic acid + H2O (R01213, EC 2.3.3.13). Catalysed by 2-isopropylmalate synthase: GY4MC1_0912.
(2) alpha-Isopropylmalate => (2R,3S)-3-Isopropylmalate. alpha-Isopropylmalate <=> 2-Isopropylmaleate + H2O (R03968, EC 4.2.1.33). Catalysed by 3-isopropylmalate/(R)-2-methylmalate dehydratase large subunit: GY4MC1_0914; 3-isopropylmalate/(R)-2-methylmalate dehydratase small subunit: GY4MC1_0915. Then: (2R,3S)-3-Isopropylmalate <=> 2-Isopropylmaleate + H2O (R04001, EC 4.2.1.33). Catalysed by 3-isopropylmalate/(R)-2-methylmalate dehydratase large subunit: GY4MC1_0914; 3-isopropylmalate/(R)-2-methylmalate dehydratase small subunit: GY4MC1_0915.
(3) (2R,3S)-3-Isopropylmalate => 4-Methyl-2-oxopentanoate. (2R,3S)-3-Isopropylmalate + NAD+ <=> (2S)-2-Isopropyl-3-oxosuccinate + NADH + H+ (R04426, EC 1.1.1.85). Catalysed by 3-isopropylmalate dehydrogenase: GY4MC1_0913. Then: 4-Methyl-2-oxopentanoate + CO2 <=> (2S)-2-Isopropyl-3-oxosuccinate (R01652). Non-enzymatic.

## Isoleucine biosynthesis, pyruvate => 2-oxobutanoate (module M00535, partly present)
(1) Pyruvate => (R)-2-Methylmalate. Reaction R07399.
(2) (R)-2-Methylmalate => 2-Methylmaleate. (R)-2-Methylmalate <=> 2-Methylmaleate + H2O (R03896, EC 4.2.1.35). Catalysed by 3-isopropylmalate/(R)-2-methylmalate dehydratase large subunit: GY4MC1_0914; 3-isopropylmalate/(R)-2-methylmalate dehydratase small subunit: GY4MC1_0915.
(3) 2-Methylmaleate => D-erythro-3-Methylmalate. 2-Methylmaleate + H2O <=> D-erythro-3-Methylmalate (R03898, EC 4.2.1.35). Catalysed by 3-isopropylmalate/(R)-2-methylmalate dehydratase large subunit: GY4MC1_0914; 3-isopropylmalate/(R)-2-methylmalate dehydratase small subunit: GY4MC1_0915.
(4) D-erythro-3-Methylmalate => 2-Oxobutanoate. 2-Oxobutanoate + CO2 + NADH + H+ <=> D-erythro-3-Methylmalate + NAD+ (R00994, EC 1.1.1.85). Catalysed by 3-isopropylmalate dehydrogenase: GY4MC1_0913.

## Further reactions
- L-Aspartate => 4-Phospho-L-aspartate. ATP + L-Aspartate <=> ADP + 4-Phospho-L-aspartate (R00480, EC 2.7.2.4). Catalysed by aspartate kinase: GY4MC1_0258, GY4MC1_0896, GY4MC1_2630.
- 4-Phospho-L-aspartate => L-Aspartate 4-semialdehyde. L-Aspartate 4-semialdehyde + Orthophosphate + NADP+ <=> 4-Phospho-L-aspartate + NADPH + H+ (R02291, EC 1.2.1.11). Catalysed by aspartate-semialdehyde dehydrogenase: GY4MC1_2631.
- Links 2-Oxoglutarate + L-Phenylalanine and L-Glutamate + Phenylpyruvate. L-Phenylalanine + 2-Oxoglutarate <=> Phenylpyruvate + L-Glutamate (R00694, EC 2.6.1.1). Catalysed by aspartate aminotransferase: GY4MC1_1388.
- Links 2-Oxoglutarate + L-Tyrosine and L-Glutamate + 3-(4-Hydroxyphenyl)pyruvate. L-Tyrosine + 2-Oxoglutarate <=> 3-(4-Hydroxyphenyl)pyruvate + L-Glutamate (R00734, EC 2.6.1.1). Catalysed by aspartate aminotransferase: GY4MC1_1388.
- 2-Oxoglutarate => Succinyl-CoA. 2 Reduced ferredoxin + Succinyl-CoA + CO2 + 2 H+ <=> 2 Oxidized ferredoxin + 2-Oxoglutarate + CoA (R01197, EC 1.2.7.11, 1.2.7.3). Catalysed by 2-oxoglutarate/2-oxoacid ferredoxin oxidoreductase subunit alpha: GY4MC1_2600; 2-oxoglutarate/2-oxoacid ferredoxin oxidoreductase subunit beta: GY4MC1_2599.
- 2-Oxoglutarate => Succinyl-CoA. 2-Oxoglutarate + CoA + NAD+ <=> Succinyl-CoA + CO2 + NADH + H+ (R08549, EC 1.2.1.105). Catalysed by 2-oxoglutarate dehydrogenase E1 component: GY4MC1_2874; dihydrolipoyl dehydrogenase: GY4MC1_1198, GY4MC1_1506, GY4MC1_2838; 2-oxoglutarate dehydrogenase E2 component (dihydrolipoamide succinyltransferase): GY4MC1_2873.
- 2-Oxoadipate => Glutaryl-CoA. 2-Oxoadipate + CoA + NAD+ <=> Glutaryl-CoA + CO2 + NADH + H+ (R01933, EC 1.2.1.-). Catalysed by dihydrolipoyl dehydrogenase: GY4MC1_1198, GY4MC1_1506, GY4MC1_2838; 2-oxoglutarate dehydrogenase E2 component (dihydrolipoamide succinyltransferase): GY4MC1_2873.
- Pyruvate => Acetyl-CoA. Pyruvate + CoA + NAD+ <=> Acetyl-CoA + CO2 + NADH + H+ (R00209, EC 1.2.1.104). Catalysed by pyruvate dehydrogenase E1 component subunit alpha: GY4MC1_0223, GY4MC1_2841; pyruvate dehydrogenase E1 component subunit beta: GY4MC1_0224, GY4MC1_2840; dihydrolipoyl dehydrogenase: GY4MC1_1198, GY4MC1_1506, GY4MC1_2838; pyruvate dehydrogenase E2 component (dihydrolipoyllysine-residue acetyltransferase): GY4MC1_0222, GY4MC1_2278, GY4MC1_2429, GY4MC1_2839.
- Pyruvate => Acetyl-CoA. 2 Reduced ferredoxin + Acetyl-CoA + CO2 + 2 H+ <=> 2 Oxidized ferredoxin + Pyruvate + CoA (R01196, EC 1.2.7.11). Catalysed by 2-oxoglutarate/2-oxoacid ferredoxin oxidoreductase subunit alpha: GY4MC1_2600; 2-oxoglutarate/2-oxoacid ferredoxin oxidoreductase subunit beta: GY4MC1_2599.
- 3-Methyl-2-oxobutanoic acid => 2-Methylpropanoyl-CoA. 3-Methyl-2-oxobutanoic acid + CoA + NAD+ <=> 2-Methylpropanoyl-CoA + CO2 + NADH + H+ (R01210, EC 1.2.1.25). Catalysed by 2-oxoisovalerate dehydrogenase E1 component subunit alpha: GY4MC1_1199, GY4MC1_1503; 2-oxoisovalerate dehydrogenase E1 component subunit beta: GY4MC1_1200, GY4MC1_1504; dihydrolipoyl dehydrogenase: GY4MC1_1198, GY4MC1_1506, GY4MC1_2838; 2-oxoisovalerate dehydrogenase E2 component (dihydrolipoyl transacylase): GY4MC1_1201, GY4MC1_1505.
- 2-Oxobutanoate <=> (S)-2-Aminobutanoate. (S)-2-Aminobutanoate + 2-Oxoglutarate <=> 2-Oxobutanoate + L-Glutamate (R10991, EC 2.6.1.42). Catalysed by branched-chain amino acid aminotransferase: GY4MC1_0908.
- (S)-3-Methyl-2-oxopentanoic acid => (S)-2-Methylbutanoyl-CoA. (S)-3-Methyl-2-oxopentanoic acid + CoA + NAD+ <=> (S)-2-Methylbutanoyl-CoA + CO2 + NADH + H+ (R03171, EC 1.2.1.25). Catalysed by 2-oxoisovalerate dehydrogenase E1 component subunit alpha: GY4MC1_1199, GY4MC1_1503; 2-oxoisovalerate dehydrogenase E1 component subunit beta: GY4MC1_1200, GY4MC1_1504; dihydrolipoyl dehydrogenase: GY4MC1_1198, GY4MC1_1506, GY4MC1_2838; 2-oxoisovalerate dehydrogenase E2 component (dihydrolipoyl transacylase): GY4MC1_1201, GY4MC1_1505.
- Oxaloacetate <=> L-Aspartate. L-Aspartate + 2-Oxoglutarate <=> Oxaloacetate + L-Glutamate (R00355, EC 2.6.1.1). Catalysed by aspartate aminotransferase: GY4MC1_1388.
- alpha-Isopropylmalate => (2R,3S)-3-Isopropylmalate. (2R,3S)-3-Isopropylmalate <=> alpha-Isopropylmalate (R10170, EC 4.2.1.33). Catalysed by 3-isopropylmalate/(R)-2-methylmalate dehydratase large subunit: GY4MC1_0914; 3-isopropylmalate/(R)-2-methylmalate dehydratase small subunit: GY4MC1_0915.
- (2R,3S)-3-Isopropylmalate => 4-Methyl-2-oxopentanoate. (2R,3S)-3-Isopropylmalate + NAD+ <=> 4-Methyl-2-oxopentanoate + CO2 + NADH + H+ (R10052, EC 1.1.1.85). Catalysed by 3-isopropylmalate dehydrogenase: GY4MC1_0913.
- 4-Methyl-2-oxopentanoate <=> L-Leucine. L-Leucine + 2-Oxoglutarate <=> 4-Methyl-2-oxopentanoate + L-Glutamate (R01090, EC 2.6.1.42). Catalysed by branched-chain amino acid aminotransferase: GY4MC1_0908.
- 4-Methyl-2-oxopentanoate => 3-Methylbutanoyl-CoA. 4-Methyl-2-oxopentanoate + CoA + NAD+ <=> 3-Methylbutanoyl-CoA + CO2 + NADH + H+ (R01651, EC 1.2.1.25). Catalysed by 2-oxoisovalerate dehydrogenase E1 component subunit alpha: GY4MC1_1199, GY4MC1_1503; 2-oxoisovalerate dehydrogenase E1 component subunit beta: GY4MC1_1200, GY4MC1_1504; dihydrolipoyl dehydrogenase: GY4MC1_1198, GY4MC1_1506, GY4MC1_2838; 2-oxoisovalerate dehydrogenase E2 component (dihydrolipoyl transacylase): GY4MC1_1201, GY4MC1_1505.
- 2-(2'-Methylthio)ethylmalic acid <=> 3-(2'-Methylthio)ethylmalic acid (R08620, EC 4.2.1.170). Catalysed by 3-isopropylmalate/(R)-2-methylmalate dehydratase large subunit: GY4MC1_0914.
- Links 2-Oxo-5-methylthiopentanoic acid and Homomethionine. 2-Oxo-5-methylthiopentanoic acid + L-Amino acid <=> Homomethionine + 2-Oxo acid (R08622, EC 2.6.1.-). Catalysed by branched-chain amino acid aminotransferase: GY4MC1_0908.
- 2-(3'-Methylthio)propylmalic acid <=> 3-(3'-Methylthio)propylmalic acid (R08624, EC 4.2.1.170). Catalysed by 3-isopropylmalate/(R)-2-methylmalate dehydratase large subunit: GY4MC1_0914.
- Links 2-Oxo-6-methylthiohexanoic acid and Dihomomethionine. 2-Oxo-6-methylthiohexanoic acid + L-Amino acid <=> Dihomomethionine + 2-Oxo acid (R08626, EC 2.6.1.-). Catalysed by branched-chain amino acid aminotransferase: GY4MC1_0908.
- 2-(4'-Methylthio)butylmalic acid <=> 3-(4'-Methylthio)butylmalic acid (R08628, EC 4.2.1.170). Catalysed by 3-isopropylmalate/(R)-2-methylmalate dehydratase large subunit: GY4MC1_0914.
- 2-(5'-Methylthio)pentylmalic acid <=> 3-(5'-Methylthio)pentylmalic acid (R08634, EC 4.2.1.170). Catalysed by 3-isopropylmalate/(R)-2-methylmalate dehydratase large subunit: GY4MC1_0914.
- 2-(6'-Methylthio)hexylmalic acid <=> 3-(6'-Methylthio)hexylmalic acid (R08641, EC 4.2.1.170). Catalysed by 3-isopropylmalate/(R)-2-methylmalate dehydratase large subunit: GY4MC1_0914.
- 2-(7'-Methylthio)heptylmalic acid <=> 3-(7'-Methylthio)heptylmalic acid (R08645, EC 4.2.1.170). Catalysed by 3-isopropylmalate/(R)-2-methylmalate dehydratase large subunit: GY4MC1_0914.

## Modules complete in this genome
- Valine/isoleucine biosynthesis, pyruvate => valine / 2-oxobutanoate => isoleucine (M00019)
- Ornithine biosynthesis, glutamate => ornithine (M00028)
- Citrate cycle, first carbon oxidation, oxaloacetate => 2-oxoglutarate (M00010)
- Citrate cycle, second carbon oxidation, 2-oxoglutarate => oxaloacetate (M00011)
- Leucine biosynthesis, 2-oxoisovalerate => 2-oxoisocaproate (M00432)
- Pyruvate oxidation, pyruvate => acetyl-CoA (M00307)
